# Cardiolipin Biosynthesis CL(i-15:0/i-21:0/i-21:0/i-22:0) (PW617533)

Organism: Bos taurus
Category: Metabolic
Propagated by homology from PW510357

## Summary
Cardiolipin (CL) is an important component of the inner mitochondrial membrane where it constitutes about 20% of the total lipid composition. It is essential for the optimal function of numerous enzymes that are involved in mitochondrial energy metabolism (Wikipedia). Cardiolipin biosynthesis occurs mainly in the mitochondria, but there also exists an alternative synthesis route for CDP-diacylglycerol that takes place in the endoplasmic reticulum. This second route may supplement this pathway. All membrane-localized enzymes are coloured dark green in the image. First, dihydroxyacetone phosphate (or glycerone phosphate) from glycolysis is used by the cytosolic enzyme glycerol-3-phosphate dehydrogenase [NAD(+)] to synthesize sn-glycerol 3-phosphate. Second, the mitochondrial outer membrane enzyme glycerol-3-phosphate acyltransferase esterifies an acyl-group to the sn-1 position of sn-glycerol 3-phosphate to form 1-acyl-sn-glycerol 3-phosphate (lysophosphatidic acid or LPA). Third, the enzyme 1-acyl-sn-glycerol-3-phosphate acyltransferase converts LPA into phosphatidic acid (PA or 1,2-diacyl-sn-glycerol 3-phosphate) by esterifying an acyl-group to the sn-2 position of the glycerol backbone. PA is then transferred to the inner mitochondrial membrane to continue cardiolipin synthesis. Fourth, magnesium-dependent phosphatidate cytidylyltransferase catalyzes the conversion of PA into CDP-diacylglycerol. Fifth, CDP-diacylglycerol--glycerol-3-phosphate 3-phosphatidyltransferase synthesizes phosphatidylglycerophosphate (PGP). Sixth, phosphatidylglycerophosphatase and protein-tyrosine phosphatase dephosphorylates PGP to form phosphatidylglycerol (PG). Last, cardiolipin synthase catalyzes the synthesis of cardiolipin by transferring a phosphatidyl group from a second CDP-diacylglycerol to PG. It requires a divalent metal cation cofactor.

## Proteins
Glycerol-3-phosphate dehydrogenase [NAD(+)], cytoplasmic (GPD1, Q5EA88); Glycerol-3-phosphate dehydrogenase [NAD(+)], cytoplasmic (GPD1, Q2HJE6); Phosphatidate cytidylyltransferase 2 (CDS2, A0JNC1); CDP-diacylglycerol--glycerol-3-phosphate 3-phosphatidyltransferase, mitochondrial (PGS1, Q2KJ28); Glycerol-3-phosphate acyltransferase; 1-Acyl-sn-glycerol-3-phosphate acyltransferase epsilon; Phosphatidylglycerophosphatase and protein-tyrosine phosphatase 1; Cardiolipin synthase

## Genes in the diagram
GPAM, AGPAT4, PTPMT1, CRLS1

## Metabolites
CDP-DG(i-15:0/i-21:0); CDP-DG(i-21:0/i-22:0); Coenzyme A; Cytidine monophosphate; Cytidine triphosphate; Dihydroxyacetone phosphate; Glycerol 3-phosphate; Hydrogen Ion; Isoheneicosanoyl-CoA; Isopentadecanoyl-CoA; LysoPA(i-15:0/0:0); NAD; NADH; PG(16:0/16:0); Phosphate; Pyrophosphate; Water

## Reactions among these elements
1. Dihydroxyacetone phosphate + NADH => Glycerol 3-phosphate + NAD; catalysed by Glycerol-3-phosphate dehydrogenase [NAD(+)], cytoplasmic (GPD1)
2. Isopentadecanoyl-CoA + Glycerol 3-phosphate => Coenzyme A + LysoPA(i-15:0/0:0); catalysed by Glycerol-3-phosphate acyltransferase